AGORA2 Blautia nov ERR1022340, a genome-scale metabolic model of Blautia nov ERR1022340: subsystems with one or two reactions

Butanoate metabolism
- Acetoacetyl-CoA + Acetate ⇌ Acetoacetate + Acetyl-CoA in the cytosol. Acetyl-CoA:acetoacetyl-CoA transferase, reversible (EC 2.8.3.8), encoded by unknown gene and ERR1022340.contigs.RAST.CDS.3263.
- Acetate + Butanoyl-CoA ⇌ Acetyl-CoA + Butyrate in the cytosol. Acetyl-CoA:butyrate-CoA transferase, reversible (EC 2.8.3.8), encoded by ERR1022340.contigs.RAST.CDS.3263 and unknown gene.

Fatty acid oxidation
- acyl carrier protein + Acetyl-CoA ⇌ Acetyl-ACP + CoA in the cytosol. Acetyl Coenzyme A Acp Transacylase (EC 2.3.1.38), encoded by ERR1022340.contigs.RAST.CDS.1240 and ERR1022340.contigs.RAST.CDS.1235.
- acyl carrier protein + Malonyl-CoA ⇌ CoA + Malonyl-[acyl-carrier protein] in the cytosol. Malonyl Coenzyme A-Acp Transacylase (EC 2.3.1.85), encoded by ERR1022340.contigs.RAST.CDS.1238 or ERR1022340.contigs.RAST.CDS.2005.

Glutathione metabolism
- L-cysteinylglycine + H2O → L-cysteine + Glycine in the cytosol. Alanyl Aminopeptidase (Cys-Gly) (EC 3.4.11.1, 3.4.11.2, 3.4.11.23, 3.4.13.-, 3.4.13.18), encoded by ERR1022340.contigs.RAST.CDS.3422 or ERR1022340.contigs.RAST.CDS.3054 or (ERR1022340.contigs.RAST.CDS.1585 or ERR1022340.contigs.RAST.CDS.488).
- L-cysteinylglycine + L-glutamate → Reduced glutathione + H2O in the cytosol. Gamma-glutamyltransferase (EC 2.3.2.2), no gene assigned.

Biotin metabolism
- Holocarboxylase (biotin covalent bound to Lys residue of apoC) + ATP + Bicarbonate → ADP + Carboxybiotin-carboxyl-carrier protein + H+ + phosphate in the cytosol. biotin-carboxyl-carrier-protein:carbon-dioxide ligase (ADP-forming), encoded by ERR1022340.contigs.RAST.CDS.1241 and ERR1022340.contigs.RAST.CDS.1243 and unknown gene and (ERR1022340.contigs.RAST.CDS.2868 or ERR1022340.contigs.RAST.CDS.141).
- S-Adenosyl-L-methionine + Dethiobiotin + Sulfur → Biotin + 5-Deoxyadenosine + H+ + L-methionine in the cytosol. Biotin synthase (EC 2.8.1.6), encoded by ERR1022340.contigs.RAST.CDS.3514.

Benzoate degradation
- 2-Carboxy-2,5-dihydro-5-oxofuran-2-acetate + H+ → 5-Oxo-4,5-dihydrofuran-2-acetate + CO2 in the cytosol. 4-carboxymuconolactone decarboxylase (EC 4.1.1.44), encoded by ERR1022340.contigs.RAST.CDS.1484 or ERR1022340.contigs.RAST.CDS.491 or ERR1022340.contigs.RAST.CDS.1482.

Nucleotide sugar metabolism
- dTTP + D-Glucose 1-phosphate + H+ → dTDP-glucose(2-) + Diphosphate in the cytosol. Glucose-1-Phosphate Thymidylyltransferase (EC 2.7.7.24), encoded by ERR1022340.contigs.RAST.CDS.2097.
- dTDP-glucose(2-) → dTDP-4-dehydro-6-deoxy-alpha-D-glucose(2-) + H2O in the cytosol. DTDPglucose 4, 6-Dehydratase (EC 4.2.1.46), encoded by ERR1022340.contigs.RAST.CDS.2893 or ERR1022340.contigs.RAST.CDS.2099.

Lipopolysaccharide biosynthesis
- phosphate + Sucrose ⇌ D-Fructose + D-Glucose 1-phosphate in the cytosol. Glucosyltransferase IV, reversible (EC 2.4.1.-), encoded by ERR1022340.contigs.RAST.CDS.2747 or ERR1022340.contigs.RAST.CDS.2748 or ERR1022340.contigs.RAST.CDS.422.
- dTDP-4-dehydro-6-deoxy-L-mannose(2-) + H+ + NADPH ⇌ dTDP-L-rhamnose + NADP+ in the cytosol. dTDP-4-dehydrorhamnose reductase, reversible (EC 1.1.1.133), encoded by ERR1022340.contigs.RAST.CDS.2090 or ERR1022340.contigs.RAST.CDS.2576.

tRNA Charging
- L-Glutamyl-tRNA(Glu) + H+ + NADPH → L-Glutamate 1-semialdehyde + NADP+ + tRNA (Glu) in the cytosol. glutamyl-tRNA reductase (EC 1.2.1.70), encoded by ERR1022340.contigs.RAST.CDS.2930.
- ATP + L-glutamate + tRNA (Glu) → AMP + L-Glutamyl-tRNA(Glu) + Diphosphate in the cytosol. Glutamyl-tRNA synthetase (EC 6.1.1.17), encoded by ERR1022340.contigs.RAST.CDS.852.

Tetrahydrobiopterin metabolism
- GTP + H2O → 7,8-dihydroneopterin 3-triphosphate(4-) + Formate + H+ in the cytosol. GTP Cyclohydrolase I (EC 3.5.4.16), encoded by ERR1022340.contigs.RAST.CDS.1391.

Squalene and cholesterol synthesis
- Isopentenyl diphosphate ⇌ Dimethylallyl diphosphate in the cytosol. Isopentenyl-Diphosphate D-Isomerase (EC 5.3.3.2), encoded by ERR1022340.contigs.RAST.CDS.45 or ERR1022340.contigs.RAST.CDS.2331.

Oxidative phosphorylation
- H2O + Diphosphate → H+ + 2 phosphate in the cytosol. Inorganic Diphosphatase (EC 3.6.1.1), encoded by ERR1022340.contigs.RAST.CDS.773.

Others
- NADP+ + Protein dithiol ⇌ H+ + NADPH + Protein disulfide in the cytosol. NADPH protein-disulfide oxidoreductase, encoded by ERR1022340.contigs.RAST.CDS.2913.

Selenoamino acid metabolism
- ATP + H2O + Selenide → AMP + phosphate + Selenophosphate in the cytosol. Selenophosphate Synthase (EC 2.7.9.3), encoded by ERR1022340.contigs.RAST.CDS.1611.

Naphthalene degradation
- Naphthyl-2-methyl-succinic acid + Succinyl-CoA ⇌ Naphthyl-2-methyl-succinyl-CoA + Succinate in the cytosol. Acetyl-CoA:acetoacetyl-CoA transferase, alpha subunit (EC 2.8.3.8) (EC 2.8.3.-), encoded by unknown gene and ERR1022340.contigs.RAST.CDS.3263.

ROS detoxification
- Hydrogen peroxide + Reduced thioredoxin → 2 H2O + Oxidized thioredoxin in the cytosol. hydrogen peroxide reductase (thioredoxin) (EC 1.11.1.7), encoded by ERR1022340.contigs.RAST.CDS.1657 or ERR1022340.contigs.RAST.CDS.1346 or ERR1022340.contigs.RAST.CDS.1568 or ERR1022340.contigs.RAST.CDS.1564.